Purine catabolism in Prevotella pallens ATCC 700821
Subsystem of AGORA 1.03 Prevotella pallens ATCC 700821, a genome-scale metabolic model of Prevotella pallens ATCC 700821. It holds 10 reactions and 10 genes.

- 5-amino-1-(5-phospho-D-ribosyl)imidazole-4-carboxylate + H+ -> 5-amino-1-(5-phospho-D-ribosyl)imidazole + CO2 in the cytosol. 5aizc decarboxylase, encoded by (unknown gene and g.28900.CDS.137) or g.28900.CDS.137.
- H2O + IMP -> Inosine + phosphate in the cytosol. 5-Nucleotidase (IMP) (EC 3.1.3.5, 3.1.3.99), encoded by g.28900.CDS.1411 or g.28900.CDS.1622 or g.28900.CDS.1056.
- Inosine + phosphate <-> Hypoxanthine + alpha-D-Ribose 1-phosphate in the cytosol. Purine-Nucleoside Phosphorylase (Inosine) (EC 2.4.2.1, 2.4.2.15), encoded by g.28900.CDS.1164 or g.28900.CDS.856.
- Deoxyinosine + phosphate <-> 2-Deoxy-D-ribose 1-phosphate + Hypoxanthine in the cytosol. Purine-Nucleoside Phosphorylase (Deoxyinosine) (EC 2.4.2.1, 2.4.2.4), encoded by g.28900.CDS.1164 or g.28900.CDS.856.
- 2-deoxyadenosine + phosphate <-> 2-Deoxy-D-ribose 1-phosphate + Adenine in the cytosol. Purine-Nucleoside Phosphorylase (Deoxyadenosine) (EC 2.4.2.1), encoded by g.28900.CDS.1164 or g.28900.CDS.856.
- Deoxyguanosine + phosphate <-> 2-Deoxy-D-ribose 1-phosphate + Guanine in the cytosol. Purine-Nucleoside Phosphorylase (Deoxyguanosine) (EC 2.4.2.1, 2.4.2.4), encoded by g.28900.CDS.856 or g.28900.CDS.1164.
- Guanine + H2O + H+ -> Ammonium + Xanthine in the cytosol. Guanine Deaminase (EC 3.5.4.3), encoded by g.28900.CDS.1001.
- Diphosphate + Xanthosine 5-phosphate <-> 5-Phospho-alpha-D-ribose 1-diphosphate + Xanthine in the cytosol. Xanthine phosphoribosyltransferase, reversible, encoded by g.28900.CDS.1253 or g.28900.CDS.1832.
- Guanosine + phosphate <-> Guanine + alpha-D-Ribose 1-phosphate in the cytosol. Purine-Nucleoside Phosphorylase (Guanosine) (EC 2.4.2.1, 2.4.2.15), encoded by g.28900.CDS.1164 or g.28900.CDS.856.
- H2O + Ureidoglycine <-> Ammonium + (-)-Ureidoglycolate in the cytosol. Ureidoglycine aminohydrolase, encoded by g.28900.CDS.1875.

Genes: g.28900.CDS.137, g.28900.CDS.1001, g.28900.CDS.1411, g.28900.CDS.1622, g.28900.CDS.1056, g.28900.CDS.1164, g.28900.CDS.856, g.28900.CDS.1875, g.28900.CDS.1253, g.28900.CDS.1832